A KEGG organism pathway
Organism: Corynebacterium diphtheriae HC02 (Prokaryotes > Bacteria > Actinomycetota > Corynebacterium)
Genes are placed on KEGG's reference pathway by orthology. The organism may not use every step.

Interactions and regulation (reference wiring, genes placed by orthology):
- beta-Lactam antibiotics inhibits pbp2C.
- beta-Lactam antibiotics indirectly activates dppC/dppD3/CDHC02_0863 [oppA].
- dppC/dppD3/CDHC02_0863 [oppA] indirectly activates CDHC02_2058 [nagZ].

Genes:
- CDHC02_2058: putative secreted glycosyl hydrolase [K01207; EC 3.2.1.52]
- CDHC02_0863: putative peptide transport system secreted protein [K15580]
- dppC (CDHC02_0866): putative peptide transport system membrane protein [K15582]
- dppD3 (CDHC02_0867): putative peptide ABC transport system ATP-binding protein [K10823, K15583]
- pbp2C (CDHC02_1489): putative penicillin-binding protein 2 [K03587; EC 3.4.16.4]

Name of this pathway: beta-Lactam resistance - Corynebacterium diphtheriae HC02
KEGG pathway cde01501
Class: Human Diseases > Drug resistance: antimicrobial
